Reactions with no subsystem in Acinetobacter sp ATCC 27244
Subsystem of AGORA2 Acinetobacter sp ATCC 27244, a genome-scale metabolic model of Acinetobacter sp ATCC 27244, version 2.01. It holds 20 reactions and 7 genes.

1. ATP synthase (four protons for one ATP), periplasmatic
   ADP [cytosol] + 4 H+ [periplasm] + phosphate [cytosol] => ATP [cytosol] + H2O [cytosol] + 3 H+ [cytosol]

2. cytochrome oxidase bd (ubiquinol-8: 2 protons), periplasmatic
   2 H+ [cytosol] + 0.5 O2 [cytosol] + Ubiquinol-8 [cytosol] => H2O [cytosol] + 2 H+ [periplasm] + Ubiquinone-8 [cytosol]

3. FMNH2-dependent monooxygenase, EC 1.14.14.5
   Reduced FMN + Isethionic acid + O2 => FMN + glycolaldehyde + H2O + H+ + Sulfite  (cytosol)
   Genes: HMPREF0023_RS14915

4. FMNH2-dependent monooxygenase (methanesulfonate), EC 1.14.14.34, 1.14.14.5, 1.14.14.
   Reduced FMN + methanesulfonate + O2 => formaldehyde + FMN + H2O + H+ + Sulfite  (cytosol)
   Genes: HMPREF0023_RS14915

5. FMNH2-dependent monooxygenase (ethanesulfonate)
   ethanesulfonate + Reduced FMN + O2 => Acetaldehyde + FMN + H2O + H+ + Sulfite  (cytosol)
   Genes: HMPREF0023_RS14915

6. FMNH2-dependent monooxygenase (butanesulfonate), EC 1.14.14.5
   butanesulfonate + Reduced FMN + O2 => Butanal + FMN + H2O + H+ + Sulfite  (cytosol)
   Genes: HMPREF0023_RS14915

7. FMN-dependent monooxygenase (hexanesulfonate)
   Reduced FMN + hexanesulfonate + O2 => FMN + H2O + H+ + hexanal + Sulfite  (cytosol)
   Genes: HMPREF0023_RS14915

8. FMNH2-dependent monooxygenase (sulfoacetate)
   Reduced FMN + O2 + sulfoacetate => FMN + glyoxylate + H2O + H+ + Sulfite  (cytosol)
   Genes: HMPREF0023_RS14915

9. ferredoxin oxidoreductase, EC 1.18.1.2
   Reduced ferredoxin + NADP+ <=> Oxidized ferredoxin + H+ + NADPH  (cytosol)
   Genes: HMPREF0023_RS08615 or HMPREF0023_RS06580

10. hydrogenase (ubiquinone-8: 2 protons), periplasmatic
   Hydrogen [cytosol] + 2 H+ [cytosol] + Ubiquinone-8 [cytosol] => 2 H+ [periplasm] + Ubiquinol-8 [cytosol]

11. NADH dehydrogenase (ubiquinone-8 ), EC 1.6.5.3
   H+ + NADH + Ubiquinone-8 => NAD+ + Ubiquinol-8  (cytosol)
   Genes: HMPREF0023_RS00675

12. NADH dehydrogenase (ubiquinone-8 & 3.5 protons), periplasmatic
   4.5 H+ [cytosol] + NADH [cytosol] + Ubiquinone-8 [cytosol] => 3.5 H+ [periplasm] + NAD+ [cytosol] + Ubiquinol-8 [cytosol]

13. NADH dehydrogenase (demethylmenaquinone-8 & 0 protons), EC 1.6.5.3
   2-Demethylmenaquinone 8 + H+ + NADH => 2-Demethylmenaquinol 8 + NAD+  (cytosol)
   Genes: HMPREF0023_RS00675

14. Nitrate reductase (Ubiquinol-8), periplasmatic
   2 H+ [cytosol] + Nitrate [cytosol] + Ubiquinol-8 [cytosol] => H2O [cytosol] + 2 H+ [periplasm] + Nitrite [cytosol] + Ubiquinone-8 [cytosol]

15. nitrite Reductase (NADH), EC 1.7.1.15
   5 H+ + 3 NADH + Nitrite => 2 H2O + 3 NAD+ + Ammonium  (cytosol)
   Genes: HMPREF0023_RS06015 and (HMPREF0023_RS06025 or HMPREF0023_RS06020) and unknown gene

16. Nitrite reductase (NADP), EC 1.7.1.4
   5 H+ + 3 NADPH + Nitrite => 2 H2O + 3 NADP+ + Ammonium  (cytosol)
   Genes: HMPREF0023_RS06025 or HMPREF0023_RS06020

17. cytochrome oxidase bd (menaquinol-8: 2 protons), periplasmatic
   2 H+ [cytosol] + Menaquinol 8 [cytosol] + 0.5 O2 [cytosol] => H2O [cytosol] + 2 H+ [periplasm] + Menaquinone 8 [cytosol]

18. NADH dehydrogenase (menaquinone-8 & 0 protons), EC 1.6.5.3
   H+ + Menaquinone 8 + NADH => Menaquinol 8 + NAD+  (cytosol)
   Genes: HMPREF0023_RS00675

19. Nitrate reductase (Menaquinol-8), periplasmatic
   2 H+ [cytosol] + Menaquinol 8 [cytosol] + Nitrate [cytosol] => H2O [cytosol] + 2 H+ [periplasm] + Menaquinone 8 [cytosol] + Nitrite [cytosol]

20. bio1
   0.0030965 10-Formyltetrahydrofolate + 0.0030965 2-Demethylmenaquinone 8 + 0.0030965 5-Methyltetrahydrofolate + 0.0030965 acyl carrier protein + 0.025011 Peptidoglycan polymer (n subunits) + 0.0030965 Adenosylcobalamin + 0.42793 L-alanine + 0.0030965 S-Adenosyl-L-methionine + 0.2467 L-arginine + 0.20083 L-asparagine + 0.20083 L-aspartate + 40.1102 ATP + 0.0030965 calcium(2+) + 0.0030965 Chloride + 0.010648 cardiolipin (tetraoctadecanoyl, n-C18:0) + 0.010648 cardiolipin (14-methyl-hexadecanoyl, anteiso-C17) + 0.010648 cardiolipin (15-methyl-hexadecanoyl, iso-C17) + 0.0030965 CoA + 0.0030965 Co2+ + 0.025011 core oligosaccharide lipid A + 0.084104 CTP + 0.0030965 Cu2+ + 0.076147 L-cysteine + 0.01881 dATP + 0.013234 dCTP + 0.013234 dGTP + DNA replication + 0.02504 dTDP-L-rhamnose + 0.01881 dTTP + 0.0030965 FAD + 0.0030965 Fe2+ + 0.0030965 Fe3+ + 0.21909 L-glutamine + 0.21909 L-glutamate + 0.50987 Glycine + 0.0030965 Reduced glutathione + 0.13541 GTP + 35.5403 H2O + 0.079264 L-histidine + 0.2418 L-isoleucine + 0.0030965 potassium + 0.02504 KDO(2)-lipid IV(A) with laurate + 0.37539 L-leucine + 0.28544 L-lysine + 0.1278 L-methionine + 0.0030965 magnesium + 0.0030965 Mn2+ + 0.0030965 Menaquinone 8 + 0.0030965 NAD+ + 0.0030965 NADP+ + 0.010648 phosphatidylethanolamine (dioctadecanoyl, n-C18:0) + 0.010648 Phosphatidylethanolamine (14-methyl-hexadecanoyl, anteiso-C17) + 0.010648 Phosphatidylethanolamine (15-methyl-hexadecanoyl, iso-C17) + 0.010648 Phosphatidylglycerol (dioctadecanoyl, n-C18:0) + 0.010648 Phosphatidylglycerol (14-methyl-hexadecanoyl, anteiso-C17) + 0.010648 Phosphatidylglycerol (15-methyl-hexadecanoyl, iso-C17) + 0.15452 L-phenylalanine + 0.0030965 Protoheme + 0.18435 L-proline + Protein biosynthesis + 0.0030965 Putrescine + 0.0030965 Pyridoxal 5-phosphate + 0.0030965 Ubiquinone-8 + 0.0030965 Riboflavin + RNA transcription + 0.17946 L-serine + 0.0030965 Siroheme + 0.0030965 sulfate + 0.0030965 Spermidine + 0.0030965 5,6,7,8-Tetrahydrofolate + 0.0030965 Thiamine diphosphate + 0.21107 L-threonine + 0.047202 L-tryptophan + 0.12068 L-tyrosine + 0.025011 Undecaprenyl diphosphate + 0.090832 UTP + 0.35223 L-valine + 0.0030965 Zinc => 0.025011 Peptidoglycan polymer (n-1 subunits) + 40 ADP + 0.0030965 apoprotein + Produced biomass + 0.0030965 Cobinamide + 0.0030965 5,6-Dimethylbenzimidazole + 40 H+ + 39.9969 phosphate + 0.48461 Diphosphate  (cytosol)

Genes: HMPREF0023_RS14915, HMPREF0023_RS08615, HMPREF0023_RS06580, HMPREF0023_RS00675, HMPREF0023_RS06015, HMPREF0023_RS06025, HMPREF0023_RS06020